One subsystem of Path2Models BMID000000140946, a genome-scale metabolic model of Spirochaeta smaragdinae (strain DSM 11293 / JCM 15392 / SEBR 4228): 2 reactions and 1 gene.
The model assigns no subsystems; reactions are grouped by the KEGG pathway of their KEGG reaction, so a group may be only a fragment of its pathway. Arrows are two-way because the pipeline did not curate directions.

1. (N-Acetylneuraminyl)-galactosylglucosylceramide N-acetylgalactosaminyltransferase, EC 2.4.1.165, 2.4.1.92
   H(+) + UDP + beta-D-GalNAc-(1->4)-[alpha-Neu5Ac-(2->3)]-beta-D-Gal-(1->4)-beta-D-Glc-(1<->1')-Cer <-> UDP-N-acetyl-alpha-D-galactosamine + alpha-N-acetylneuraminyl-(2->3)-alpha-D-galactosyl-(1->4)-beta-D-glucosyl-(1<->1)-ceramide  (intracellular)
   Genes: Spirs_2120

2. N-Acetyl-D-galactosaminyl-(N-acetylneuraminyl)-D-galactosyl-D- glucosylceramide N-acetylhexosaminohydrolase, EC 3.2.1.52
   H2O + beta-D-GalNAc-(1->4)-[alpha-Neu5Ac-(2->3)]-beta-D-Gal-(1->4)-beta-D-Glc-(1<->1')-Cer <-> N-acetyl-D-galactosamine + alpha-N-acetylneuraminyl-(2->3)-alpha-D-galactosyl-(1->4)-beta-D-glucosyl-(1<->1)-ceramide  (intracellular)
   Genes: Spirs_2120

Subsystem: Glycosphingolipid biosynthesis - ganglio series